Cardiolipin Biosynthesis CL(i-13:0/i-24:0/i-21:0/i-13:0) (SMP0060783, PW061733)

Organism: Homo sapiens
Category: Disease

Steps
1. NADH + Dihydroxyacetone phosphate + Hydrogen Ion => NAD + Glycerol 3-phosphate; enzyme: Glycerol-3-phosphate dehydrogenase [NAD(+)], cytoplasmic (GPD1)
2. Isotridecanoyl-CoA + Glycerol 3-phosphate => Coenzyme A + LPA(i-13:0/0:0); enzyme: Glycerol-3-phosphate acyltransferase 1, mitochondrial (GPAM)
3. Isotetracosanoyl-CoA + LPA(i-13:0/0:0) => Coenzyme A + PA(i-13:0/i-24:0); enzyme: 1-acyl-sn-glycerol-3-phosphate acyltransferase epsilon (AGPAT5)
4. Cytidine triphosphate + PA(i-13:0/i-24:0) => CDP-DG(i-13:0/i-24:0) + Pyrophosphate; enzyme: Phosphatidate cytidylyltransferase 2 (CDS2); EC 2.7.7.41
5. CDP-DG(i-13:0/i-24:0) + Glycerol 3-phosphate => Cytidine monophosphate + PGP(i-13:0/i-24:0); enzyme: CDP-diacylglycerol--glycerol-3-phosphate 3-phosphatidyltransferase, mitochondrial (PGS1); EC 2.7.8.5
6. Water + PGP(i-13:0/i-24:0) => PG(i-13:0/i-24:0) + Phosphate; enzyme: Phosphatidylglycerophosphatase and protein-tyrosine phosphatase 1 (PTPMT1)
7. CDP-DG(i-21:0/i-13:0) + PG(i-13:0/i-24:0) => Cytidine monophosphate + CL(i-13:0/i-24:0/i-21:0/i-13:0); enzyme: Cardiolipin synthase (CRLS1)

Linked pathways
Glycolysis via Dihydroxyacetone phosphate

Proteins
Phosphatidate cytidylyltransferase 2 (CDS2, O95674); Cardiolipin synthase (CRLS1, Q9UJA2); CDP-diacylglycerol--glycerol-3-phosphate 3-phosphatidyltransferase, mitochondrial (PGS1, Q32NB8); Glycerol-3-phosphate acyltransferase 1, mitochondrial (GPAM, Q9HCL2); Glycerol-3-phosphate dehydrogenase [NAD(+)], cytoplasmic (GPD1, P21695); Phosphatidylglycerophosphatase and protein-tyrosine phosphatase 1 (PTPMT1, Q8WUK0); 1-acyl-sn-glycerol-3-phosphate acyltransferase epsilon (AGPAT5, Q9NUQ2)

Metabolites
CDP-DG(i-13:0/i-24:0); CDP-DG(i-21:0/i-13:0); CL(i-13:0/i-24:0/i-21:0/i-13:0); Coenzyme A; Cytidine monophosphate; Cytidine triphosphate; Dihydroxyacetone phosphate; Glycerol 3-phosphate; Hydrogen Ion; Isotetracosanoyl-CoA; Isotridecanoyl-CoA; LPA(i-13:0/0:0); NAD; NADH; PA(i-13:0/i-24:0); PG(i-13:0/i-24:0); PGP(i-13:0/i-24:0); Phosphate; Pyrophosphate; Water

Summary
Cardiolipin (CL) is an important component of the inner mitochondrial membrane where it constitutes about 20% of the total lipid composition. It is essential for the optimal function of numerous enzymes that are involved in mitochondrial energy metabolism. (Wikipedia) Cardiolipin biosynthesis occurs mainly in the mitochondria, but there also exists an alternative synthesis route for CDP-diacylglycerol that takes place in the endoplasmic reticulum. This second route may supplement this pathway. All membrane-localized enzymes are coloured dark green in the image. First, dihydroxyacetone phosphate (or glycerone phosphate) from glycolysis is used by the cytosolic enzyme glycerol-3-phosphate dehydrogenase [NAD(+)] to synthesize sn-glycerol 3-phosphate. Second, the mitochondrial outer membrane enzyme glycerol-3-phosphate acyltransferase esterifies an acyl-group to the sn-1 position of sn-glycerol 3-phosphate to form 1-acyl-sn-glycerol 3-phosphate (lysophosphatidic acid or LPA). Third, the enzyme 1-acyl-sn-glycerol-3-phosphate acyltransferase converts LPA into phosphatidic acid (PA or 1,2-diacyl-sn-glycerol 3-phosphate) by esterifying an acyl-group to the sn-2 position of the glycerol backbone. PA is then transferred to the inner mitochondrial membrane to continue cardiolipin synthesis. Fourth, magnesium-dependent phosphatidate cytidylyltransferase catalyzes the conversion of PA into CDP-diacylglycerol. Fifth, CDP-diacylglycerol--glycerol-3-phosphate 3-phosphatidyltransferase synthesizes phosphatidylglycerophosphate (PGP). Sixth, phosphatidylglycerophosphatase and protein-tyrosine phosphatase dephosphorylates PGP to form phosphatidylglycerol (PG). Last, cardiolipin synthase catalyzes the synthesis of cardiolipin by transferring a phosphatidyl group from a second CDP-diacylglycerol to PG. It requires a divalent metal cation cofactor. Newly synthesized cardiolipins undergo remodeling, a process carried out by the enzyme tafazzin. A mutated tafazzin gene disrupts this post-synthetic remodeling and causes Barth syndrome (BTHS), an X-linked human disease (PMID: 16973164). BTHS patients seem to lack acyl specificity and consequently, many potential cardiolipin species can exist (PMID: 16226238).

References
PMID 16678169, PMID 21173190, PMID 22409430, PMID 18238778, PMID 16460752, PMID 24549054, PMID 7772607, PMID 14702039, PMID 17974005